SRR9220007.asm1 (Gibbons-Lab/2021_microbiome_course_data): Redox Metabolism
Organism: an organism or community that the file does not name
4 reactions and 5 genes.
The model file names no subsystems; reactions are grouped by the subsystem or pathway that their identifiers have in BiGG, VMH, KEGG or MetaCyc, so a group may be only a fragment of its pathway.

reaction | equation | compartment | EC | gene rule | PMID
ALDD1: Aldehyde dehydrogenase  formaldehyde  NAD | Formaldehyde + H2O + NAD+ → Formate + 2 H+ + NADH | cytosol | 1.2.1.46 | k141_22_377 or k141_5_390 | -
FCOAH2: Formyl coa hydrolase | Formyl-CoA(4-) + H2O → CoA + Formate + H+ | cytosol | 3.1.2.10 | k141_7_57 | -
CMCBTFL | Carboxymycobactin T (R=8 carbon, final carbon is carboxyl group) [cytosol] + Iron (Fe3+) [extracellular space] → Iron(III) chelated carboxymycobactin T (R=8 carbon, final carbon is carboxyl group) [cytosol] | several | - | k141_22_132 and k141_25_13 | -
CMCBTFU | Iron(III) chelated carboxymycobactin T (R=8 carbon, final carbon is carboxyl group) → Carboxymycobactin T (R=8 carbon, final carbon is carboxyl group) + Iron (Fe3+) + H+ | cytosol | - | k141_22_132 and k141_25_13 | -